# Cardiolipin Biosynthesis CL(a-13:0/i-13:0/16:0/21:0) (PW587736)

Organism: Bos taurus
Category: Metabolic
Propagated by homology from PW385994

## Summary
Cardiolipin (CL) is an important component of the inner mitochondrial membrane where it constitutes about 20% of the total lipid composition. It is essential for the optimal function of numerous enzymes that are involved in mitochondrial energy metabolism (Wikipedia). Cardiolipin biosynthesis occurs mainly in the mitochondria, but there also exists an alternative synthesis route for CDP-diacylglycerol that takes place in the endoplasmic reticulum. This second route may supplement this pathway. All membrane-localized enzymes are coloured dark green in the image. First, dihydroxyacetone phosphate (or glycerone phosphate) from glycolysis is used by the cytosolic enzyme glycerol-3-phosphate dehydrogenase [NAD(+)] to synthesize sn-glycerol 3-phosphate. Second, the mitochondrial outer membrane enzyme glycerol-3-phosphate acyltransferase esterifies an acyl-group to the sn-1 position of sn-glycerol 3-phosphate to form 1-acyl-sn-glycerol 3-phosphate (lysophosphatidic acid or LPA). Third, the enzyme 1-acyl-sn-glycerol-3-phosphate acyltransferase converts LPA into phosphatidic acid (PA or 1,2-diacyl-sn-glycerol 3-phosphate) by esterifying an acyl-group to the sn-2 position of the glycerol backbone. PA is then transferred to the inner mitochondrial membrane to continue cardiolipin synthesis. Fourth, magnesium-dependent phosphatidate cytidylyltransferase catalyzes the conversion of PA into CDP-diacylglycerol. Fifth, CDP-diacylglycerol--glycerol-3-phosphate 3-phosphatidyltransferase synthesizes phosphatidylglycerophosphate (PGP). Sixth, phosphatidylglycerophosphatase and protein-tyrosine phosphatase dephosphorylates PGP to form phosphatidylglycerol (PG). Last, cardiolipin synthase catalyzes the synthesis of cardiolipin by transferring a phosphatidyl group from a second CDP-diacylglycerol to PG. It requires a divalent metal cation cofactor.

## Reactions among these elements
1. Dihydroxyacetone phosphate + NADH => Glycerol 3-phosphate + NAD; enzyme: Glycerol-3-phosphate dehydrogenase [NAD(+)], cytoplasmic (GPD1)
2. Anteisotridecanoyl-CoA + Glycerol 3-phosphate => Coenzyme A + LysoPA(a-13:0/0:0); enzyme: Glycerol-3-phosphate acyltransferase
3. LysoPA(a-13:0/0:0) + Isotridecanoyl-CoA => PA(a-13:0/i-13:0) + Coenzyme A; enzyme: 1-Acyl-sn-glycerol-3-phosphate acyltransferase epsilon
4. Cytidine triphosphate + PA(a-13:0/i-13:0) => Pyrophosphate + CDP-DG(a-13:0/i-13:0); enzyme: Phosphatidate cytidylyltransferase 2
5. CDP-DG(a-13:0/i-13:0) + Glycerol 3-phosphate => PGP(a-13:0/i-13:0) + Cytidine monophosphate; enzyme: CDP-diacylglycerol--glycerol-3-phosphate 3-phosphatidyltransferase, mitochondrial

## Proteins
Glycerol-3-phosphate dehydrogenase [NAD(+)], cytoplasmic (GPD1, Q5EA88); Glycerol-3-phosphate dehydrogenase [NAD(+)], cytoplasmic (GPD1, Q2HJE6); Phosphatidate cytidylyltransferase 2 (CDS2, A0JNC1); CDP-diacylglycerol--glycerol-3-phosphate 3-phosphatidyltransferase, mitochondrial (PGS1, Q2KJ28); Glycerol-3-phosphate acyltransferase; 1-Acyl-sn-glycerol-3-phosphate acyltransferase epsilon; Phosphatidylglycerophosphatase and protein-tyrosine phosphatase 1; Cardiolipin synthase

## Genes in the diagram
GPAM, AGPAT4, PTPMT1, CRLS1

## Metabolites
Anteisotridecanoyl-CoA; CDP-DG(a-13:0/i-13:0); Coenzyme A; Cytidine monophosphate; Cytidine triphosphate; Dihydroxyacetone phosphate; Glycerol 3-phosphate; Hydrogen Ion; Isotridecanoyl-CoA; LysoPA(a-13:0/0:0); NAD; NADH; PA(a-13:0/i-13:0); PG(16:0/16:0); PGP(a-13:0/i-13:0); Phosphate; Pyrophosphate; Water